A KEGG organism pathway
Organism: Aestuarium zhoushanense (Prokaryotes > Bacteria > Alphaproteobacteria > Aestuarium) (part 8 of 8)
Genes are placed on KEGG's reference pathway by orthology. The organism may not use every step.

Other genes on the map:
B9057_01345: D-alanyl-D-alanine carboxypeptidase/D-alanyl-D-alanine-endopeptidase [K07259; EC 3.4.16.4, 3.4.21.-]
B9057_01595: cytochrome C [K08738]
B9057_09115: cytochrome C [K08738]
B9057_11450: cytochrome c family protein [K08738]
B9057_04250: hypothetical protein [K21162]
B9057_12185: alkanesulfonate monooxygenase [K26058; EC 1.14.14.181]

Name of this pathway: Metabolic pathways - Aestuarium zhoushanense
KEGG pathway rbz01100

Modules complete in this genome:
Valine/isoleucine biosynthesis, pyruvate => valine / 2-oxobutanoate => isoleucine (M00019)
Serine biosynthesis, glycerate-3P => serine (M00020)
Cysteine biosynthesis, serine => cysteine (M00021)
Shikimate pathway, phosphoenolpyruvate + erythrose-4P => chorismate (M00022)
Tryptophan biosynthesis, chorismate => tryptophan (M00023)
Fumarate reductase, prokaryotes (M00150)
C10-C20 isoprenoid biosynthesis, bacteria (M00364)
Ornithine biosynthesis, glutamate => ornithine (M00028)
Pyrimidine degradation, uracil => beta-alanine, thymine => 3-aminoisobutanoate (M00046)
De novo purine biosynthesis, PRPP + glutamine => IMP (M00048)
Adenine ribonucleotide biosynthesis, IMP => ADP,ATP (M00049)
Guanine ribonucleotide biosynthesis, IMP => GDP,GTP (M00050)
Pyrimidine ribonucleotide biosynthesis, UMP => UDP/UTP,CDP/CTP (M00052)
Cytochrome c oxidase, cbb3-type (M00156)
Polyamine biosynthesis, arginine => ornithine => putrescine (M00134)
beta-Oxidation, acyl-CoA synthesis (M00086)
C1-unit interconversion, prokaryotes (M00140)
NADH:quinone oxidoreductase, prokaryotes (M00144)
Succinate dehydrogenase, prokaryotes (M00149)
Citrate cycle, first carbon oxidation, oxaloacetate => 2-oxoglutarate (M00010)
Citrate cycle, second carbon oxidation, 2-oxoglutarate => oxaloacetate (M00011)
Glycolysis, core module involving three-carbon compounds (M00002)
Gluconeogenesis, oxaloacetate => fructose-6P (M00003)
Pentose phosphate pathway (Pentose phosphate cycle) (M00004)
PRPP biosynthesis, ribose-5P => PRPP (M00005)
Pentose phosphate pathway, oxidative phase, glucose-6P => ribulose-5P (M00006)
Glycolysis (Embden-Meyerhof pathway), glucose => pyruvate (M00001)
Glutathione biosynthesis, glutamate => glutathione (M00118)
Pentose phosphate pathway, non-oxidative phase, fructose-6P => ribose-5P (M00007)
Entner-Doudoroff pathway, glucose-6P => glyceraldehyde-3P + pyruvate (M00008)
Citrate cycle (TCA cycle, Krebs cycle) (M00009)
Proline biosynthesis, glutamate => proline (M00015)
Lysine biosynthesis, succinyl-DAP pathway, aspartate => lysine (M00016)
Coenzyme A biosynthesis, pantothenate => CoA (M00120)
Ethylmalonyl pathway (M00373)
Cobalamin biosynthesis, cobyrinate a,c-diamide => cobalamin (M00122)
C5 isoprenoid biosynthesis, non-mevalonate pathway (M00096)
Propanoyl-CoA metabolism, propanoyl-CoA => succinyl-CoA (M00741)
Assimilatory sulfate reduction, sulfate => H2S (M00176)
Cytochrome bc1 complex respiratory unit (M00151)
Cytochrome c oxidase, prokaryotes (M00155)
UDP-Glc biosynthesis, Glc => UDP-Glc (M00549)
Galactonate degradation, De Ley-Doudoroff pathway, galactonate => glycerate-3P (M00552)
Betaine biosynthesis, choline => betaine (M00555)
Glycine cleavage system (M00621)
Cytochrome o ubiquinol oxidase (M00417)
Assimilatory nitrate reduction, nitrate => ammonia (M00531)
Sulfur oxidation, SOX system, thiosulfate => sulfate (M00595)
F-type ATPase, prokaryotes and chloroplasts (M00157)
Phosphate acetyltransferase-acetate kinase pathway, acetyl-CoA => acetate (M00579)
Leucine biosynthesis, 2-oxoisovalerate => 2-oxoisocaproate (M00432)
Fatty acid biosynthesis, initiation (M00082)
Fatty acid biosynthesis, elongation (M00083)
Pyruvate oxidation, pyruvate => acetyl-CoA (M00307)
Phosphatidylethanolamine (PE) biosynthesis, PA => PS => PE (M00093)
CAM (Crassulacean acid metabolism), light (M00169)
Arginine biosynthesis, ornithine => arginine (M00844)
dTDP-L-Rha biosynthesis, Glc-1P => dTDP-L-Rha (M00793)
Lipoic acid biosynthesis, plants and bacteria, octanoyl-ACP => dihydrolipoyl-E2/H (M00881)
Molybdenum cofactor biosynthesis, GTP => molybdenum cofactor (M00880)
Proline degradation, proline => glutamate (M00970)
Guanine ribonucleotide degradation, GMP => Urate (M00959)
UDP-GlcNAc biosynthesis, prokaryotes, Fru-6P => UDP-GlcNAc (M00909)
Adenine ribonucleotide degradation, AMP => Urate (M00958)
UDP-MurNAc biosynthesis, Fru-6P => UDP-MurNAc (M00995)
GDP-L-Fuc biosynthesis, GDP-Man => GDP-L-Fuc (M01016)
UDP-GlcA/GalA biosynthesis, UDP-Glc => UDP-GlcA => UDP-GalA (M00999)
GDP-D-Rha4N biosynthesis, Fru-6P => GDP-D-Rha4N (M01006)
UDP-Galf biosynthesis, UDP-Glc => UDP-Galf (M01004)
GDP-Man biosynthesis, Fru-6P => GDP-Man (M01000)

Related pathways:
Glycolysis / Gluconeogenesis; Citrate cycle (TCA cycle); Pentose phosphate pathway; Pentose and glucuronate interconversions; Fructose and mannose metabolism; Galactose metabolism; Ascorbate and aldarate metabolism; Fatty acid biosynthesis; Fatty acid degradation; Secondary bile acid biosynthesis; Ubiquinone and other terpenoid-quinone biosynthesis; Oxidative phosphorylation; Arginine biosynthesis; Purine metabolism; Pyrimidine metabolism; Alanine, aspartate and glutamate metabolism; Glycine, serine and threonine metabolism; Monobactam biosynthesis; Cysteine and methionine metabolism; Valine, leucine and isoleucine degradation; Valine, leucine and isoleucine biosynthesis; Lysine biosynthesis; Lysine degradation; Arginine and proline metabolism; Carbapenem biosynthesis; Histidine metabolism; Tyrosine metabolism; Phenylalanine metabolism; Benzoate degradation; Tryptophan metabolism; Phenylalanine, tyrosine and tryptophan biosynthesis; Novobiocin biosynthesis; beta-Alanine metabolism; Taurine and hypotaurine metabolism; Phosphonate and phosphinate metabolism; Selenocompound metabolism; Cyanoamino acid metabolism; D-Amino acid metabolism; Glutathione metabolism; Starch and sucrose metabolism; Amino sugar and nucleotide sugar metabolism; Streptomycin biosynthesis; Polyketide sugar unit biosynthesis; Acarbose and validamycin biosynthesis; Lipopolysaccharide biosynthesis; O-Antigen nucleotide sugar biosynthesis; O-Antigen repeat unit biosynthesis; Exopolysaccharide biosynthesis; Peptidoglycan biosynthesis; Teichoic acid biosynthesis; Glycerolipid metabolism; Inositol phosphate metabolism; Glycerophospholipid metabolism; Pyruvate metabolism; Chloroalkane and chloroalkene degradation; Naphthalene degradation; Aminobenzoate degradation; Glyoxylate and dicarboxylate metabolism; Propanoate metabolism; Styrene degradation; Butanoate metabolism; C5-Branched dibasic acid metabolism; One carbon pool by folate; Methane metabolism; Thiamine metabolism; Riboflavin metabolism; Vitamin B6 metabolism; Nicotinate and nicotinamide metabolism; Pantothenate and CoA biosynthesis; Biotin metabolism; Lipoic acid metabolism; Folate biosynthesis; Atrazine degradation; Porphyrin metabolism; Terpenoid backbone biosynthesis; Limonene degradation; Carotenoid biosynthesis; Pinene, camphor and geraniol degradation; Nitrogen metabolism; Sulfur metabolism; Caprolactam degradation; Degradation of flavonoids; Biosynthesis of various plant secondary metabolites
